Pseudomonas_aeruginosa_W45909_SEED_model (liaochen1988/Source_code_for_Pseudomonas_Metabolomics_Paper): Zeatin biosynthesis
Organism: Pseudomonas aeruginosa
3 reactions and 2 genes.
The model file names no subsystems; reactions are grouped by the subsystem or pathway that their identifiers have in BiGG, VMH, KEGG or MetaCyc, so a group may be only a fragment of its pathway.

1. UDP-D-xylose:zeatin O-beta-D-xylosyltransferase (rxn01528_c0), EC 2.4.2.40
   UDP-xylose + Zeatin ⇌ UDP + O-beta-D-Xyloxylzeatin  (cytosol_0)
   Genes: fig|287.6636.peg.2095

2. 2-Isopentenyl-diphosphate:ATP delta2-isopentenyltransferase (rxn07841_c0), EC 2.5.1.-, 2.5.1.112
   ATP + DMAPP ⇌ PPi + H+ + Isopentenyl-ATP  (cytosol_0)
   Genes: fig|287.6636.peg.5528

3. 2-Isopentenyl-diphosphate:ADP delta2-isopentenyltransferase (rxn07842_c0), EC 2.5.1.-, 2.5.1.112
   ADP + DMAPP ⇌ PPi + H+ + Isopentenyl-ADP  (cytosol_0)
   Genes: fig|287.6636.peg.5528

Genes: fig|287.6636.peg.2095, fig|287.6636.peg.5528